One subsystem of GCF_001421785 (apachecolab/GEM-Generation-Pipeline), a genome-scale metabolic model of an organism or community that the file does not name: 11 reactions and 6 genes.
The model file names no subsystems; reactions are grouped by the subsystem or pathway that their identifiers have in BiGG, VMH, KEGG or MetaCyc, so a group may be only a fragment of its pathway.

1. Dihydroxy acid dehydratase  2 3 dihydroxy 3 methylpentanoate
   (R)-2,3-Dihydroxy-3-methylpentanoate => R 2 Oxo 3 methylpentanoate + H2O  (cytosol)

2. Isoleucine dehydrogenase, EC 1.4.1.20, 1.4.1.9
   H2O + L-Isoleucine + NAD+ <=> R 2 Oxo 3 methylpentanoate + H+ + NADH + Ammonium  (cytosol)
   Genes: WP_056425607.1

3. 3 hydroxyisobutyrate dehydrogenase
   3-Hydroxy-2-methylpropanoate + NAD+ => 2-Methyl-3-oxopropanoate + H+ + NADH  (cytosol)
   Genes: WP_056423513.1

4. Histidinol phosphate transaminase, EC 2.6.1.9
   L-Glutamate + 3-(Imidazol-4-yl)-2-oxopropyl phosphate <=> 2-Oxoglutarate + L-Histidinol phosphate  (cytosol)
   Genes: WP_056421520.1

5. Imidazolonepropionase, EC 3.5.2.7
   4-Imidazolone-5-propanoate + H2O => N-Formimidoyl-L-glutamate  (cytosol)
   Genes: WP_056426145.1

6. L amino acid ligase  L glycine L glycine
   ATP + 2 Glycine => ADP + Glycylglycine + H+ + Phosphate  (cytosol)

7. L methionine R oxide reductase  trdrd
   L methionine R oxide + Reduced thioredoxin => H2O + L-Methionine + Oxidized thioredoxin  (cytosol)

8. L methionine S oxide reductase  H2O2
   Hydrogen peroxide + L-Methionine => H2O + L Methionine S oxide  (cytosol)
   Genes: WP_056422846.1

9. L methionine S oxide reductase  trdrd, EC 1.8.4.13, 1.8.4.14
   L Methionine S oxide + Reduced thioredoxin => H2O + L-Methionine + Oxidized thioredoxin  (cytosol)
   Genes: WP_056422846.1

10. Ornithine carbamoyltransferase, EC 2.1.3.3
   Carbamoyl phosphate + L Ornithine <=> L-Citrulline + H+ + Phosphate  (cytosol)
   Genes: WP_056422200.1

11. 5 deoxyribos 5 ylhomocysteinase, EC 4.4.1.21
   H2O + S-Ribosyl-L-homocysteine => L-Homocysteine + D-Ribose  (cytosol)

Subsystem: Amino acids and related molecules